KBase model GCF_000026605.1: Alternate Carbon Metabolism
Organism: Streptococcus equi subsp. zooepidemicus
6 reactions and 5 genes.
The model file names no subsystems; reactions are grouped by the subsystem or pathway that their identifiers have in BiGG, VMH, KEGG or MetaCyc, so a group may be only a fragment of its pathway.

reaction | equation | compartment | EC | gene rule | PMID
rxn00816_c0: Lactose galactohydrolase | H2O + LACT <-> D-Glucose + Galactose | cytosol | 3.2.1.108, 3.2.1.23 | SZO_RS02590 and SZO_RS06345 | -
rxn08129_c0: Amylomaltase (maltohexaose) | Maltose + Maltohexaose <-> D-Glucose + Maltoheptaose | cytosol | 2.4.1.25 | SZO_RS03810 | -
rxn08943_c0: Maltodextrin phosphorylase (maltoheptaose) | Phosphate + Maltoheptaose <-> Glucose-1-phosphate + Maltohexaose | cytosol | - | SZO_RS03815 | -
rxn08941_c0: Maltodextrin phosphorylase (maltopentaose) | Phosphate + Maltopentaose <-> Glucose-1-phosphate + Maltotetraose | cytosol | - | SZO_RS03815 | -
rxn08942_c0: Maltodextrin phosphorylase (maltohexaose) | Phosphate + Maltohexaose <-> Glucose-1-phosphate + Maltopentaose | cytosol | - | SZO_RS03815 | -
rxn08025_c0: Arbutin 6-phosphate glucohydrolase | H2O + Arbutin-6P <-> D-glucose-6-phosphate + Quinol | cytosol | 3.2.1.86 | SZO_RS03260 | -